sulfoquinovose degradation V in Escherichia coli str. K-12 substr. MG1655
Subsystem of iML1515_duplicated-2 (brsynth/PINN-v2), a genome-scale metabolic model of Escherichia coli str. K-12 substr. MG1655. It holds 1 reaction.
The model file names no subsystems; reactions are grouped by the subsystem or pathway that their identifiers have in BiGG, VMH, KEGG or MetaCyc, so a group may be only a fragment of its pathway.

Boundary reactions, extracellular space, leaves the system: Isethionic acid.